Purine metabolism in Desulfotomaculum carboxydivorans (strain DSM 14880 / VKM B-2319 / CO-1-SRB)
Subsystem of Path2Models BMID000000141826, a genome-scale metabolic model of Desulfotomaculum carboxydivorans (strain DSM 14880 / VKM B-2319 / CO-1-SRB). It holds 83 reactions and 89 genes.
The model assigns no subsystems; reactions are grouped by the KEGG pathway of their KEGG reaction, so a group may be only a fragment of its pathway. Arrows are two-way because the pipeline did not curate directions.

reaction | equation | compartment | EC | gene rule | PMID
MNXR4545_i: ATP:pyruvate 2-O-phosphotransferase | pyruvate + ATP <-> H(+) + ADP + phosphoenolpyruvate | intracellular | 2.7.1.40 | Desca_0123 or Desca_1696 or Desca_0116 or MetaCyc_GHXC_136_MONOMER or MetaCyc_GHXC_1761_MONOMER | -
MNXR59149_i: GTP:pyruvate 2-O-phosphotransferase | H(+) + pyruvate + GTP <-> H(+) + GDP(2-) + phosphoenolpyruvate | intracellular | 2.7.1.40 | Desca_0123 or Desca_1696 or Desca_0116 | -
MNXR54990_i: IMP:L-aspartate ligase (GDP-forming) | H(+) + IMP(2-) + L-aspartate(1-) + GTP <-> 2 H(+) + GDP(2-) + N(6)-(1,2-dicarboxylatoethyl)-AMP(4-) + phosphate | intracellular | 6.3.4.4 | Desca_2718 or MetaCyc_GHXC_2809_MONOMER | -
MNXR514_i: N6-(1,2-dicarboxyethyl)AMP AMP-lyase (fumarate-forming) | AMP + fumarate(2-) <-> N(6)-(1,2-dicarboxylatoethyl)-AMP(4-) | intracellular | 4.3.2.2 | Desca_1761 or MetaCyc_GHXC_1826_MONOMER | -
MNXR55568_i: ATP:GMP phosphotransferase | H(+) + GMP(3-) + ATP <-> GDP(2-) + ADP | intracellular | 2.7.4.8 | Desca_1280 or MetaCyc_GHXC_1337_MONOMER | -
MNXR59154_i: polyribonucleotide:phosphate guanylyltransferase | A 3'-phosphopolynucleotide + phosphate <-> GDP(2-) + A 3'-phosphopolynucleotide | intracellular | 2.7.7.8 | Desca_1485 | -
MNXR59152_i: polyribonucleotide:phosphate adenylyltransferase | A 3'-phosphopolynucleotide + phosphate <-> A 3'-phosphopolynucleotide + ADP | intracellular | 2.7.7.8 | Desca_1485 | -
MNXR59150_i: ATP:polynucleotide adenylyltransferase | ATP + A 3'-phosphopolynucleotide <-> diphosphate(3-) + A 3'-phosphopolynucleotide | intracellular | 2.7.7.19, 2.7.7.48, 2.7.7.6 | Desca_0204 or Desca_0205 or Desca_0240 or Desca_1281 | -
MNXR59156_i: GTP:RNA guanylyltransferase (DNA-directed) | A 3'-phosphopolynucleotide + GTP <-> diphosphate(3-) + A 3'-phosphopolynucleotide | intracellular | 2.7.7.48, 2.7.7.6 | Desca_0204 or Desca_0205 or Desca_0240 or Desca_1281 | -
MNXR55597_i: 5-phosphoribosylamine:diphosphate phospho-alpha-D-ribosyltransferase (glutamate-amidating) | H2O + L-glutamine zwitterion + 5-phosphoribosyl diphosphate <-> diphosphate(3-) + 5-phosphonato-D-ribosylaminium(1-) + L-glutamate | intracellular | 2.4.2.14 | Desca_1756 or MetaCyc_GHXC_1821_MONOMER | -
MNXR32727_i: Xanthosine-5'-phosphate:L-glutamine amido-ligase (AMP-forming) | H2O + 5'-xanthylate(2-) + ATP + L-glutamine zwitterion <-> 2 H(+) + diphosphate(3-) + GMP(3-) + AMP + L-glutamate | intracellular | 6.3.4.1, 6.3.5.2 | Desca_1764 or Desca_2706 or MetaCyc_GHXC_16_MONOMER or MetaCyc_GHXC_2794_MONOMER or MetaCyc_GHXC_1829_MONOMER | -
MNXR55855_i: 5'-Phosphoribosylformylglycinamide:L-glutamine amido-ligase (ADP-forming) | H2O + ATP + L-glutamine zwitterion + N(2)-formyl-N(1)-(5-phospho-D-ribosyl)glycinamide(2-) <-> H(+) + 2-(Formamido)-N1-(5-prime-phosphoribosyl)acetamidine + ADP + L-glutamate + phosphate | intracellular | 6.3.5.3 | Desca_1757 or Desca_1758 or Desca_1759 or MetaCyc_GHXC_1824_MONOMER or MetaCyc_GHXC_1822_MONOMER or MetaCyc_GHXC_1823_MONOMER | -
MNXR55853_i: 2-(Formamido)-N1-(5-phosphoribosyl)acetamidine cyclo-ligase (ADP-forming) | H(+) + ATP + 2-(Formamido)-N1-(5-prime-phosphoribosyl)acetamidine <-> H(+) + 5-amino-1-(5-phosphonato-D-ribosyl)imidazol-3-ium + ADP + phosphate | intracellular | 6.3.3.1 | Desca_1755 or MetaCyc_GHXC_1820_MONOMER | -
MNXR590_i: 5-amino-1-(5-phospho-D-ribosyl)imidazole:carbon-dioxide ligase (ADP-forming) | 2 H(+) + 5-carboxylatoamino-1-(5-O-phosphonato-D-ribosyl)imidazole(3-) + ADP + phosphate <-> ATP + 5-amino-1-(5-phosphonato-D-ribosyl)imidazol-3-ium + bicarbonate | intracellular | 6.3.4.18 | - | -
MNXR592_i: 1-(5-phospho-D-ribosyl)-5-amino-4-imidazolecarboxylate carboxy-lyase | 2 H(+) + 5-amino-1-(5-phosphonato-D-ribosyl)imidazole-4-carboxylate <-> CO(2) + 5-amino-1-(5-phosphonato-D-ribosyl)imidazol-3-ium | intracellular | 4.1.1.21 | MetaCyc_GHXC_1827_MONOMER | -
MNXR5297_i: Urea amidohydrolase | 2 H(+) + urea + H2O <-> CO(2) + 2 NH4(+) | intracellular | 3.5.1.5 | Desca_0743 or Desca_0744 or Desca_0745 or MetaCyc_GHXC_788_MONOMER or MetaCyc_GHXC_789_MONOMER or MetaCyc_GHXC_790_MONOMER | -
MNXR1064_i: ATP:carbamate phosphotransferase | 2 H(+) + carbamoyl phosphate(2-) + ADP <-> CO(2) + NH4(+) + ATP | intracellular | 2.7.2.2 | - | -
MNXR56368_i: R04732 | H(+) + CO(2) + 4-aminoimidazole <-> H(+) + 5-Amino-4-imidazole carboxylate | intracellular | 4.1.1.- | - | -
MNXR56136_i: R04857 | H(+) + H(+) + H2O + 4-ureido-5-imidazole carboxylate <-> CO(2) + NH4(+) + 5-Amino-4-imidazole carboxylate | intracellular | 3.5.3.- | - | -
MNXR2788_i: Xanthosine-5'-phosphate:ammonia ligase (AMP-forming) | 2 H(+) + diphosphate(3-) + GMP(3-) + AMP <-> NH4(+) + 5'-xanthylate(2-) + ATP | intracellular | 6.3.4.1, 6.3.5.2 | Desca_1764 or Desca_2706 or MetaCyc_GHXC_1829_MONOMER | -
MNXR2844_i: Guanine aminohydrolase | H(+) + H2O + guanine <-> NH4(+) + 9H-xanthine | intracellular | 3.5.4.3 | MetaCyc_GHXC_1152_MONOMER | -
MNXR56050_i: XMP:pyrophosphate phosphoribosyltransferase | 9H-xanthine + 5-phosphoribosyl diphosphate <-> diphosphate(3-) + 5'-xanthylate(2-) | intracellular | 2.4.2.22, 2.4.2.8 | Desca_1765 | -
MNXR14582_i: Deoxyadenosine 5'-triphosphate:DNA deoxynucleotidyltransferase (DNA-directed) | diphosphate(3-) + DNA <-> dATP + DNA | intracellular | 2.7.7.7 | Desca_0002 or Desca_0028 or Desca_0041 or Desca_1026 or Desca_1500 or Desca_1703 or Desca_1891 | -
MNXR4645_i: 2'-Deoxyadenosine 5'-triphosphate:oxydized-thioredoxin 2'-oxidoreductase | thioredoxin + ATP <-> thioredoxin disulfide + H2O + dATP | intracellular | 1.17.4.2 | Desca_2321 | -
MNXR55765_i: ATP:dADP phosphotransferase | ATP + dADP <-> dATP + ADP | intracellular | 2.7.4.6 | Desca_0116 or Desca_0123 or Desca_1696 or MetaCyc_GHXC_129_MONOMER | -
MNXR59224_i: dATP:pyruvate 2-O-phosphotransferase | pyruvate + dATP <-> H(+) + dADP + phosphoenolpyruvate | intracellular | 2.7.1.40 | Desca_0123 or Desca_1696 or Desca_0116 | -
MNXR55198_i: ATP:dAMP phosphotransferase | dADP + ADP <-> ATP + dAMP | intracellular | 2.7.4.11, 2.7.4.3 | Desca_1299 | -
MNXR3879_i: 2'-Deoxyadenosine 5'-monophosphate phosphohydrolase | H2O + dAMP <-> 2'-deoxyadenosine + phosphate | intracellular | 3.1.3.5 | Desca_1351 | -
MNXR1405_i: ATP:deoxyadenosine 5'-phosphotransferase | H(+) + dAMP + ADP <-> ATP + 2'-deoxyadenosine | intracellular | 2.7.1.74, 2.7.1.76 | Desca_1351 | -
MNXR55886_i: 2'-Deoxyadenosine 5'-diphosphate:oxidized-thioredoxin 2'-oxidoreductase | thioredoxin + ADP <-> thioredoxin disulfide + H2O + dADP | intracellular | 1.17.4.1 | - | -
MNXR4647_i: 2'-Deoxyguanosine 5'-triphosphate:oxydized-thioredoxin 2'-oxidoreductase | thioredoxin + GTP <-> thioredoxin disulfide + H2O + dGTP(3-) | intracellular | 1.17.4.2 | Desca_2321 | -
MNXR55762_i: ATP:dGDP phosphotransferase | H(+) + ATP + dGDP <-> dGTP(3-) + ADP | intracellular | 2.7.4.6 | Desca_0116 or Desca_0123 or Desca_1696 or MetaCyc_GHXC_129_MONOMER | -
MNXR14583_i: Deoxyguanosine 5'-triphosphate:DNA deoxynucleotidyltransferase (DNA-directed) | diphosphate(3-) + DNA <-> dGTP(3-) + DNA | intracellular | 2.7.7.7 | Desca_0002 or Desca_0028 or Desca_0041 or Desca_1026 or Desca_1500 or Desca_1703 or Desca_1891 | -
MNXR3905_i: dGTP triphosphohydrolase | H2O + dGTP(3-) <-> H(+) + triphosphate(4-) + 2'-deoxyguanosine | intracellular | 3.1.5.1 | Desca_1855 | -
MNXR3881_i: 2'-Deoxyguanosine 5'-monophosphate phosphohydrolase | H2O + dGMP(2-) <-> 2'-deoxyguanosine + phosphate | intracellular | 3.1.3.2, 3.1.3.31, 3.1.3.5, 3.1.3.6, 3.6.1.11 | Desca_1351 | -
MNXR1527_i: ATP:deoxyguanosine 5'-phosphotransferase | H(+) + dGMP(2-) + ADP <-> ATP + 2'-deoxyguanosine | intracellular | 2.7.1.113, 2.7.1.74 | Desca_1351 | -
MNXR3894_i: 2'-Deoxyguanosine 5'-triphosphate diphosphohydrolase | H2O + dGTP(3-) <-> H(+) + diphosphate(3-) + dGMP(2-) | intracellular | 3.5.4.25, 3.6.1.-, 3.6.1.19, 3.6.1.23, 3.6.1.55, 3.6.1.56 | Desca_0610 | -
MNXR55214_i: ATP:dGMP phosphotransferase | dGDP + ADP <-> ATP + dGMP(2-) | intracellular | 2.7.4.12, 2.7.4.8 | Desca_1280 | -
MNXR54984_i: AMP:diphosphate phospho-D-ribosyltransferase | adenine + 5-phosphoribosyl diphosphate <-> diphosphate(3-) + AMP | intracellular | 2.4.2.7, 2.4.2.8 | Desca_2270 or MetaCyc_GHXC_2346_MONOMER | -
MNXR55640_i: IMP:diphosphate phospho-D-ribosyltransferase | hypoxanthine + 5-phosphoribosyl diphosphate <-> diphosphate(3-) + IMP(2-) | intracellular | 2.4.2.8 | Desca_1765 or MetaCyc_GHXC_1830_MONOMER | -
MNXR3873_i: Inosine 5'-monophosphate phosphohydrolase | inosine + phosphate <-> IMP(2-) + H2O | intracellular | 3.1.3.1, 3.1.3.31, 3.1.3.5 | Desca_1351 | -
MNXR3100_i: IMP:NAD+ oxidoreductase | H(+) + NADH(2-) + 5'-xanthylate(2-) <-> IMP(2-) + H2O + NAD(+) | intracellular | 1.1.1.205 | Desca_1439 or MetaCyc_GHXC_1497_MONOMER | -
MNXR3904_i: Inosine 5'-triphosphate pyrophosphohydrolase | H2O + ITP(3-) <-> H(+) + diphosphate(3-) + IMP(2-) | intracellular | 3.6.1.-, 3.6.1.19, 3.6.1.8 | Desca_0610 | -
MNXR3099_i: IMP 1,2-hydrolase (decyclizing) | IMP(2-) + H2O <-> 5-formamido-1-(5-phospho-D-ribosyl)imidazole-4-carboxamide(2-) | intracellular | 2.1.2.3, 3.5.4.10 | Desca_1753 or MetaCyc_GHXC_1818_MONOMER | -
MNXR588_i: 10-Formyltetrahydrofolate:5'-phosphoribosyl-5-amino-4-imidazolecarboxamide formyltransferase | 10-formyltetrahydrofolate(2-) + 5-amino-1-(5-phospho-D-ribosyl)imidazole-4-carboxamide(2-) <-> 5-formamido-1-(5-phospho-D-ribosyl)imidazole-4-carboxamide(2-) + (6S)-5,6,7,8-tetrahydrofolate | intracellular | 2.1.2.3 | Desca_1753 or Desca_1380 or Desca_1754 or MetaCyc_GHXC_1818_MONOMER | -
MNXR589_i: 5-formaminoimidazole-4-carboxamide-1-beta-D-ribofuranosyl 5'-monophosphate synthetase | ATP + 5-amino-1-(5-phospho-D-ribosyl)imidazole-4-carboxamide(2-) + formate <-> 5-formamido-1-(5-phospho-D-ribosyl)imidazole-4-carboxamide(2-) + ADP + phosphate | intracellular | 6.3.4.- | Desca_1753 | -
MNXR2551_i: 10-Formyltetrahydrofolate:5'-phosphoribosylglycinamide formyltransferase | H(+) + N(2)-formyl-N(1)-(5-phospho-D-ribosyl)glycinamide(2-) + (6S)-5,6,7,8-tetrahydrofolate <-> 10-formyltetrahydrofolate(2-) + N(1)-(5-phospho-D-ribosyl)glycinamide(1-) | intracellular | 2.1.2.2 | Desca_1754 or Desca_1380 or Desca_1753 or MetaCyc_GHXC_1819_MONOMER | -
MNXR4421_i: 5-Phospho-D-ribosylamine:glycine ligase (ADP-forming) | H(+) + N(1)-(5-phospho-D-ribosyl)glycinamide(1-) + ADP + phosphate <-> glycine + ATP + 5-phosphonato-D-ribosylaminium(1-) | intracellular | 6.3.4.13 | Desca_1752 or MetaCyc_GHXC_1817_MONOMER | -
MNXR6198_i: 5-Formiminotetrahydrofolate:glycine N-formiminotransferase | glycine + 5-formimidoyltetrahydrofolate(2-) <-> N-formimidoylglycine zwitterion + (6S)-5,6,7,8-tetrahydrofolate | intracellular | 2.1.2.4 | MetaCyc_GHXC_2663_MONOMER | -
MNXR56494_i: 5'-Inosinate phosphoribohydrolase | hypoxanthine + D-ribose 5-phosphate <-> IMP(2-) + H2O | intracellular | 3.2.2.12 | Desca_1765 | -
MNXR55611_i: GMP:diphosphate 5-phospho-alpha-D-ribosyltransferase | guanine + 5-phosphoribosyl diphosphate <-> diphosphate(3-) + GMP(3-) | intracellular | 2.4.2.22, 2.4.2.7, 2.4.2.8 | Desca_1765 or Desca_2270 or MetaCyc_GHXC_1830_MONOMER | -
MNXR3882_i: Guanosine 5'-monophosphate phosphohydrolase | guanosine + phosphate <-> GMP(3-) + H2O | intracellular | 3.1.3.1, 3.1.3.2, 3.1.3.25, 3.1.3.31, 3.1.3.5, 3.1.3.6, 3.6.1.11 | Desca_1351 | -
MNXR3897_i: GTP diphosphohydrolase (diphosphate-forming) | H2O + GTP <-> H(+) + diphosphate(3-) + GMP(3-) | intracellular | 3.5.4.25, 3.6.1.19, 3.6.1.55, 3.6.1.8, 3.6.1.9 | Desca_0610 | -
MNXR4764_i: ATP:sulfate adenylyltransferase | H(+) + ATP + sulfate <-> diphosphate(3-) + adenosine 5'-phosphosulfate | intracellular | 2.7.7.4 | Desca_2379 or MetaCyc_GHXC_2455_MONOMER | -
MNXR513_i: ATP:adenylylsulfate 3'-phosphotransferase | H(+) + 3'-phosphoadenosine-5'-phosphosulfate + ADP <-> adenosine 5'-phosphosulfate + ATP | intracellular | 2.7.1.25 | MetaCyc_GHXC_2455_MONOMER | -
MNXR3896_i: XTP pyrophosphohydrolase | H(+) + diphosphate(3-) + 5'-xanthylate(2-) <-> XTP(3-) + H2O | intracellular | 3.6.1.-, 3.6.1.19 | Desca_0610 | -
MNXR55792_i: 2'-Deoxyinosine-5'-triphosphate pyrophosphohydrolase | dITP + H2O <-> H(+) + diphosphate(3-) + dIMP | intracellular | 3.6.1.-, 3.6.1.19 | Desca_0610 | -
MNXR54985_i: 1-(5'-Phosphoribosyl)-5-amino-4-imidazolecarboxamide:pyrophosphate phosphoribosyltransferase | 5-phosphoribosyl diphosphate + 5-amino-4-imidazolecarboxyamide <-> diphosphate(3-) + 5-amino-1-(5-phospho-D-ribosyl)imidazole-4-carboxamide(2-) | intracellular | 2.4.2.7 | Desca_2270 | -
MNXR515_i: 1-(5'-Phosphoribosyl)-5-amino-4-(N-succinocarboxamide)-imidazole AMP-lyase | (2S)-2-[5-amino-1-(5-O-phosphonato-beta-D-ribosyl)imidazole-4-carboxamido]succinate <-> 5-amino-1-(5-phospho-D-ribosyl)imidazole-4-carboxamide(2-) + fumarate(2-) | intracellular | 4.3.2.2 | Desca_1761 or MetaCyc_GHXC_1826_MONOMER | -
MNXR55843_i: guanosine-3',5'-bis(diphosphate) 3'-diphosphohydrolase | H(+) + guanosine 3',5'-bis(diphosphate) + H2O <-> diphosphate(3-) + GDP(2-) | intracellular | 3.1.7.2 | MetaCyc_GHXC_2345_MONOMER | -
MNXR55757_i: ATP:GDP phosphotransferase | H(+) + GTP + ADP <-> ATP + GDP(2-) | intracellular | 2.7.4.6, 2.7.4.8 | Desca_0116 or Desca_0123 or Desca_1696 or MetaCyc_GHXC_129_MONOMER | -
MNXR55786_i: GTP phosphohydrolase | H(+) + H2O + GTP <-> H(+) + GDP(2-) + phosphate | intracellular | 3.6.1.15, 3.6.1.3, 3.6.1.5, 3.6.5.-, 3.6.5.1, 3.6.5.2, 3.6.5.3, 3.6.5.4, 3.6.5.5, 3.6.5.6, 3.6.5.n1 | MetaCyc_GHXC_2441_MONOMER | -
MNXR55888_i: 2'-Deoxyguanosine 5'-diphosphate:oxidized-thioredoxin 2'-oxidoreductase | thioredoxin + GDP(2-) <-> thioredoxin disulfide + H2O + dGDP | intracellular | 1.17.4.1 | - | -
MNXR59293_i: dGTP:pyruvate 2-O-phosphotransferase | pyruvate + dGTP(3-) <-> H(+) + dGDP + phosphoenolpyruvate | intracellular | 2.7.1.40 | Desca_0123 or Desca_1696 or Desca_0116 | -
MNXR3872_i: Xanthosine 5'-phosphate phosphohydrolase | H2O + 5'-xanthylate(2-) <-> xanthosine + phosphate | intracellular | 3.1.3.5 | Desca_1351 | -
MNXR56288_i: R02141 | H(+) + 4-ureido-5-imidazole carboxylate <-> 9H-xanthine + H2O | intracellular | 3.5.2.- | - | -
MNXR55861_i: ATP:D-ribose-5-phosphate diphosphotransferase | H(+) + AMP + 5-phosphoribosyl diphosphate <-> ATP + D-ribose 5-phosphate | intracellular | 2.7.6.1 | Desca_0087 or MetaCyc_GHXC_100_MONOMER | -
MNXR55844_i: D-Ribose 1,5-phosphomutase | alpha-D-ribose 1-phosphate(2-) <-> D-ribose 5-phosphate | intracellular | 5.4.2.2, 5.4.2.7 | Desca_2070 or Desca_2159 or MetaCyc_GHXC_2145_MONOMER | -
MNXR54983_i: ADP-ribose ribophosphohydrolase | H2O + ADP-D-ribose <-> 2 H(+) + AMP + D-ribose 5-phosphate | intracellular | 3.6.1.-, 3.6.1.13, 3.6.1.21, 3.6.1.53 | Desca_1432 | -
MNXR4425_i: 1-(5-Phosphoribosyl)-5-amino-4-carboxyimidazole:L-aspartate ligase (ADP-forming) | H(+) + (2S)-2-[5-amino-1-(5-O-phosphonato-beta-D-ribosyl)imidazole-4-carboxamido]succinate + ADP + phosphate <-> ATP + L-aspartate(1-) + 5-amino-1-(5-phosphonato-D-ribosyl)imidazole-4-carboxylate | intracellular | 6.3.2.6 | Desca_1760 or MetaCyc_GHXC_1825_MONOMER | -
MNXR591_i: 5-carboxyamino-1-(5-phospho-D-ribosyl)imidazole carboxymutase | 5-amino-1-(5-phosphonato-D-ribosyl)imidazole-4-carboxylate <-> 5-carboxylatoamino-1-(5-O-phosphonato-D-ribosyl)imidazole(3-) | intracellular | 5.4.99.18 | Desca_1762 or MetaCyc_GHXC_1827_MONOMER | -
MNXR883_i: ATP:ADP phosphatransferase | ATP + ADP <-> ATP + ADP | intracellular | 2.4.2.12, 2.7.4.6, 3.6.4.10 | Desca_0116 or Desca_0123 or Desca_1696 | -
MNXR479_i: ATP:AMP phosphotransferase | AMP + ATP <-> 2 ADP | intracellular | 2.7.4.3 | Desca_1299 or MetaCyc_GHXC_1356_MONOMER | -
MNXR55766_i: ATP:IDP phosphotransferase | H(+) + ATP + IDP <-> ITP(3-) + ADP | intracellular | 2.7.4.6 | Desca_0116 | -
MNXR55609_i: guanosine 3'-diphosphate 5'-triphosphate 5'-phosphohydrolase | 2 H(+) + guanosine 3',5'-bis(diphosphate) + phosphate <-> H(+) + guanosine 3'-diphosphate 5'-triphosphate + H2O | intracellular | 3.6.1.11, 3.6.1.40 | Desca_0110 or Desca_1980 or MetaCyc_GHXC_2055_MONOMER | -
MNXR55610_i: ATP:GTP 3'-diphosphotransferase | H(+) + AMP + guanosine 3'-diphosphate 5'-triphosphate <-> ATP + GTP | intracellular | 2.7.6.5 | Desca_2269 or MetaCyc_GHXC_2345_MONOMER | -
MNXR55758_i: ATP:dIDP phosphotransferase | dIDP + ATP <-> dITP + ADP | intracellular | 2.7.4.6 | Desca_0116 | -
MNXR486_i: ATP:adenosine 5'-phosphotransferase | H(+) + AMP + ADP <-> adenosine + ATP | intracellular | 2.7.1.20, 2.7.1.74 | Desca_1351 | -
MNXR3880_i: Adenosine 5'-monophosphate phosphohydrolase | adenosine + phosphate <-> AMP + H2O | intracellular | 3.1.3.1, 3.1.3.2, 3.1.3.31, 3.1.3.5, 3.1.3.6, 3.6.1.11, 3.6.1.5, 3.6.1.9 | Desca_1351 | -
MNXR4522_i: Adenosine:phosphate alpha-D-ribosyltransferase | adenosine + phosphate <-> adenine + alpha-D-ribose 1-phosphate(2-) | intracellular | 2.4.2.1, 2.4.2.28 | - | -
MNXR4524_i: guanosine:phosphate alpha-D-ribosyltransferase | guanine + alpha-D-ribose 1-phosphate(2-) <-> guanosine + phosphate | intracellular | 2.4.2.1, 2.4.2.15 | - | -
MNXR5684_i: (S)-ureidoglycolate urea-lyase (glyoxylate-forming) | urea + glyoxylate <-> (-)-ureidoglycolate | intracellular | 4.3.2.3 | MetaCyc_GHXC_2573_MONOMER | -
MNXR892_i: ATP phosphohydrolase | H2O + ATP <-> H(+) + ADP + phosphate | intracellular | 3.6.3.6 | MetaCyc_GHXC_126_MONOMER or MetaCyc_GHXC_952_MONOMER or MetaCyc_GHXC_650_MONOMER or MetaCyc_GHXC_1514_MONOMER | -